De Novo Triacylglycerol Biosynthesis TG(15:0/20:4(5Z,8Z,11Z,14Z)/22:0) (SMP0065047, PW066057)

Organism: Mus musculus
Category: Metabolic

Reactions and transport:
1. NADH + Dihydroxyacetone phosphate + Hydrogen Ion => NAD + Glycerol 3-phosphate; enzyme: Glycerol-3-phosphate dehydrogenase [NAD(+)], cytoplasmic (Gpd1)
2. Pentadecanoyl-CoA + Glycerol 3-phosphate => Coenzyme A + LPA(15:0/0:0); enzyme: Glycerol-3-phosphate acyltransferase 1, mitochondrial (Gpam)
3. Transport: LPA(15:0/0:0) [Mitochondrial Outer Membrane] => LPA(15:0/0:0) [Endoplasmic Reticulum Membrane]
4. Arachidonyl-CoA + LPA(15:0/0:0) => Coenzyme A + PA(15:0/20:4(5Z,8Z,11Z,14Z)); enzyme: 1-acyl-sn-glycerol-3-phosphate acyltransferase beta (Agpat2)
5. Water + PA(15:0/20:4(5Z,8Z,11Z,14Z)) => DG(15:0/20:4(5Z,8Z,11Z,14Z)/0:0) + Phosphate; enzyme: Phosphatidate phosphatase LPIN1 (Lpin1)
6. DG(15:0/20:4(5Z,8Z,11Z,14Z)/0:0) + Docosanoyl-CoA => Coenzyme A + TG(15:0/20:4(5Z,8Z,11Z,14Z)/22:0); enzyme: Diacylglycerol O-acyltransferase 1 (Dgat1)

Linked pathways:
Glycolysis via Dihydroxyacetone phosphate

Proteins:
Diacylglycerol O-acyltransferase 1 (Dgat1, Q9Z2A7); Glycerol-3-phosphate acyltransferase 1, mitochondrial (Gpam, Q61586); Phosphatidate phosphatase LPIN1 (Lpin1, Q91ZP3); 1-acyl-sn-glycerol-3-phosphate acyltransferase beta (Agpat2, Q8K3K7); Glycerol-3-phosphate dehydrogenase [NAD(+)], cytoplasmic (Gpd1, P13707)

Metabolites:
Arachidonyl-CoA; Coenzyme A; DG(15:0/20:4(5Z,8Z,11Z,14Z)/0:0); Dihydroxyacetone phosphate; Docosanoyl-CoA; Glycerol 3-phosphate; Hydrogen Ion; LPA(15:0/0:0); NAD; NADH; PA(15:0/20:4(5Z,8Z,11Z,14Z)); Pentadecanoyl-CoA; Phosphate; TG(15:0/20:4(5Z,8Z,11Z,14Z)/22:0); Water

Summary:
A triglyceride (TG, triacylglycerol, TAG, or triacylglyceride) is an ester derived from glycerol and three fatty acids. Triglycerides are the main constituents of body fat in humans and other animals, as well as vegetable fat. They are also present in the blood to enable the bidirectional transference of adipose fat and blood glucose from the liver, and are a major component of human skin oils (Wikipedia). De novo biosynthesis of triglycerides is also known as the phosphatidic acid pathway, and it is mainly associated with the liver and adipose tissue. All membrane-localized enzymes are coloured dark green in the image. First, dihydroxyacetone phosphate (or glycerone phosphate) from glycolysis is used by the cytosolic enzyme glycerol-3-phosphate dehydrogenase [NAD(+)] to synthesize sn-glycerol 3-phosphate. Second, the mitochondrial outer membrane enzyme glycerol-3-phosphate acyltransferase esterifies an acyl-group to the sn-1 position of sn-glycerol 3-phosphate to form 1-acyl-sn-glycerol 3-phosphate (lysophosphatidic acid or LPA). The next three steps are localized to the endoplasmic reticulum membrane. The enzyme 1-acyl-sn-glycerol-3-phosphate acyltransferase converts LPA into phosphatidic acid (1,2-diacyl-sn-glycerol 3-phosphate) by esterifying an acyl-group to the sn-2 position of the glycerol backbone. Next, magnesium-dependent phosphatidate phosphatase catalyzes the conversion of phosphatidic acid into diacylglycerol. Last, the enzyme diacylglycerol O-acyltransferase synthesizes triacylglycerol from diacylglycerol and a fatty acyl-CoA.